filtered-Reactions.tbl (DriesClose/Validation-PaRMMoSaHN): pyruvate fermentation to butanol II (engineered)
Organism: an organism or community that the file does not name
4 reactions and 3 genes.

1. Acetyl-CoA:acetyl-CoA C-acetyltransferase, EC 2.3.1.16, 2.3.1.9
   2 Acetyl-CoA <=> CoA + Acetoacetyl-CoA  (cytosol)
   Genes: KDHFCO_04870 or KDHFCO_10185

2. butanal:NAD+ oxidoreductase (CoA-acylating), EC 1.2.1.57
   NAD + CoA + Butanal <=> H+ + NADH + Butyryl-CoA  (cytosol)
   Genes: KDHFCO_12640

3. butanal:NADP+ oxidoreductase (CoA-acylating), EC 1.2.1.57
   NADP + CoA + Butanal <=> H+ + NADPH + Butyryl-CoA  (cytosol)
   Genes: KDHFCO_12640

4. butanoyl-CoA:acetyl-CoA C-butanoyltransferase, EC 2.3.1.9, 2.3.1.16
   Acetyl-CoA + Butyryl-CoA <=> CoA + 3-Oxohexanoyl-CoA  (cytosol)
   Genes: KDHFCO_04870 or KDHFCO_10185

Genes: KDHFCO_04870, KDHFCO_10185, KDHFCO_12640